One subsystem of KBase model GCF_000517425.1, a genome-scale metabolic model of Sodalis praecaptivus: 23 reactions and 32 genes.
The model file names no subsystems; reactions are grouped by the subsystem or pathway that their identifiers have in BiGG, VMH, KEGG or MetaCyc, so a group may be only a fragment of its pathway.

1. ATP:L-aspartate 4-phosphotransferase, EC 2.7.2.4
   ATP + L-Aspartate ⇌ ADP + 4-Phospho-L-aspartate  (cytosol)
   Genes: SANT_RS17405 and SANT_RS19835 and SANT_RS20225

2. L-Aspartate-4-semialdehyde:NADP+ oxidoreductase (phosphorylating), EC 1.2.1.11
   NADPH + H+ + 4-Phospho-L-aspartate → NADP + Phosphate + L-Aspartate4-semialdehyde  (cytosol)
   Genes: SANT_RS01760

3. L-Homoserine:NAD+ oxidoreductase, EC 1.1.1.3
   NAD + L-Homoserine ⇌ NADH + H+ + L-Aspartate4-semialdehyde  (cytosol)
   Genes: SANT_RS17405 and SANT_RS20225 and SANT_RS11550

4. L-Homoserine:NADP+ oxidoreductase, EC 1.1.1.3
   NADP + L-Homoserine ⇌ NADPH + H+ + L-Aspartate4-semialdehyde  (cytosol)
   Genes: SANT_RS17405 and SANT_RS20225 and SANT_RS11550

5. ATP:(R)-glycerate 3-phosphotransferase, EC 2.7.1.31
   ATP + Glycerate ⇌ ADP + H+ + 3-Phosphoglycerate  (cytosol)
   Genes: SANT_RS16685 and SANT_RS09910

6. 3-Phospho-D-glycerate:NAD+ 2-oxidoreductase, EC 1.1.1.95
   NAD + 3-Phosphoglycerate ⇌ NADH + H+ + 3-Phosphonooxypyruvate  (cytosol)
   Genes: SANT_RS11485 and SANT_RS15655 and SANT_RS14575 and SANT_RS03880 and SANT_RS12455 and SANT_RS11190

7. 3-Phosphoserine:2-oxoglutarate aminotransferase, EC 2.6.1.52
   2-Oxoglutarate + phosphoserine ⇌ L-Glutamate + 3-Phosphonooxypyruvate  (cytosol)
   Genes: SANT_RS13430

8. Sarcosine:oxygen oxidoreductase (demethylating), EC 1.5.3.1
   H2O + O2 + Sarcosine → H2O2 + Glycine + Formaldehyde  (cytosol)
   Genes: SANT_RS20655

9. 5,10-Methylenetetrahydrofolate:glycine hydroxymethyltransferase, EC 2.1.2.1
   H2O + Glycine + 5-10-Methylenetetrahydrofolate ⇌ L-Serine + Tetrahydrofolate  (cytosol)
   Genes: SANT_RS05600

10. L-serine ammonia-lyase, EC 4.2.1.13, 4.3.1.17, 4.3.1.19
   L-Serine → NH3 + Pyruvate  (cytosol)
   Genes: SANT_RS09030

11. L-serine hydro-lyase [adding 1-C-(indol-3-yl)glycerol 3-phosphate; L-tryptophan and glyceraldehyde-3-phosphate-forming], EC 4.2.1.20
   L-Serine + Indoleglycerol phosphate → H2O + L-Tryptophan + Glyceraldehyde3-phosphate  (cytosol)
   Genes: SANT_RS09375 and SANT_RS09370

12. S-aminomethyldihydrolipoylprotein:(6S)-tetrahydrofolate aminomethyltransferase (ammonia-forming), EC 2.1.2.10
   Tetrahydrofolate + S-Aminomethyldihydrolipoylprotein → NH3 + 5-10-Methylenetetrahydrofolate + Dihydrolipolprotein  (cytosol)
   Genes: SANT_RS03915 and SANT_RS03920

13. dihydrolipoylprotein:NAD+ oxidoreductase, EC 1.8.1.4
   NAD + Dihydrolipolprotein ⇌ NADH + H+ + Lipoylprotein  (cytosol)
   Genes: SANT_RS16980 or (SANT_RS03920 and SANT_RS03925) or SANT_RS03920

14. glycine:lipoylprotein oxidoreductase (decarboxylating and acceptor-aminomethylating), EC 1.4.4.2
   Glycine + H+ + Lipoylprotein → CO2 + S-Aminomethyldihydrolipoylprotein  (cytosol)
   Genes: SANT_RS03925

15. L-threonine acetaldehyde-lyase (glycine-forming), EC 4.1.2.5
   L-Threonine ⇌ Glycine + Acetaldehyde  (cytosol)
   Genes: SANT_RS13540

16. Acetyl-CoA:glycine C-acetyltransferase, EC 2.3.1.29
   Acetyl-CoA + Glycine ⇌ CoA + L-2-Amino-acetoacetate  (cytosol)
   Genes: SANT_RS04115

17. D-Glycerate:NADP+ 2-oxidoreductase, EC 1.1.1.79, 1.1.1.81
   NADP + Glycerate ⇌ NADPH + H+ + Hydroxypyruvate  (cytosol)
   Genes: SANT_RS08870 and SANT_RS02810

18. D-Glycerate:NAD+ 2-oxidoreductase, EC 1.1.1.26, 1.1.1.29, 1.1.1.81
   NAD + Glycerate ⇌ NADH + H+ + Hydroxypyruvate  (cytosol)
   Genes: SANT_RS08870 and SANT_RS02810

19. ATP:L-homoserine O-phosphotransferase, EC 2.7.1.39
   ATP + L-Homoserine ⇌ ADP + H+ + O-Phospho-L-homoserine  (cytosol)
   Genes: SANT_RS17400

20. O-phospho-L-homoserine phosphate-lyase (adding water;L-threonine-forming), EC 4.2.3.1, 4.2.99.2
   H2O + O-Phospho-L-homoserine → Phosphate + L-Threonine  (cytosol)
   Genes: SANT_RS17395

21. L-threonine ammonia-lyase (2-oxobutanoate-forming), EC 4.3.1.19
   L-Threonine → NH3 + 2-Oxobutyrate  (cytosol)
   Genes: SANT_RS01420

22. O-phospho-L-serine phosphohydrolase, EC 3.1.3.3
   H2O + phosphoserine → Phosphate + L-Serine  (cytosol)
   Genes: SANT_RS17465

23. choline dehydrogenase, EC 1.1.1.1
   NAD + Choline ⇌ NADH + H+ + Betaine aldehyde  (cytosol)
   Genes: SANT_RS16935

Genes: SANT_RS09030, SANT_RS16980, SANT_RS03920, SANT_RS03925, SANT_RS17405, SANT_RS19835, SANT_RS20225, SANT_RS16685, SANT_RS09910, SANT_RS05600, SANT_RS20655, SANT_RS11550, SANT_RS01760, SANT_RS01420, SANT_RS08870, SANT_RS02810, SANT_RS17400, SANT_RS17465, SANT_RS17395, SANT_RS11485, SANT_RS15655, SANT_RS14575, SANT_RS03880, SANT_RS12455, SANT_RS11190, SANT_RS03915, SANT_RS13540, SANT_RS16935, SANT_RS09375, SANT_RS09370, SANT_RS04115, SANT_RS13430

Subsystem: Glycine, serine and threonine metabolism